778 (emmaatlls/git_repository_emma): Cofactor and Prosthetic Group Biosynthesis
Organism: an organism or community that the file does not name
125 reactions and 118 genes.
The model file names no subsystems; reactions are grouped by the subsystem or pathway that their identifiers have in BiGG, VMH, KEGG or MetaCyc, so a group may be only a fragment of its pathway.

- Apoprotein + CoA => Acyl carrier protein + Adenosine 3',5'-bisphosphate in the cytosol. Acyl-carrier protein synthase (EC 2.7.8.7), encoded by CMBLPF_01324. MetaNetX MNXR95403.
- Chorismate + L-Glutamine => 4-amino-4-deoxychorismate + L-Glutamate in the cytosol. 4-amino-4-deoxychorismate synthase (EC 2.6.1.85), encoded by CMBLPF_03553. Rhea 11672, 11673; KEGG R01716; MetaNetX MNXR95440.
- 4-amino-4-deoxychorismate => 4-Aminobenzoate + H+ + Pyruvate in the cytosol. 4-aminobenzoate synthase (EC 4.1.3.38), encoded by CMBLPF_03553. Rhea 16201, 16202; KEGG R05553; MetaNetX MNXR95436.
- 4-Aminobenzoate + 6-hydroxymethyl-dihydropterin pyrophosphate => Dihydropteroate + Diphosphate in the cytosol. Dihydropteroate synthase (EC 2.5.1.15), encoded by CMBLPF_02320. Rhea 19949, 19950; KEGG R03067; MetaNetX MNXR140085.
- ATP + Dihydropteroate + L-Glutamate => ADP + 7,8-Dihydrofolate + H+ + Phosphate in the cytosol. Dihydrofolate synthase (EC 6.3.2.12, 6.3.2.17), encoded by CMBLPF_04246. Rhea 23584, 23585; KEGG R02237; MetaNetX MNXR140043.
- 7,8-Dihydrofolate + H+ + NADPH <=> NADP+ + 5,6,7,8-Tetrahydrofolate in the cytosol. Dihydrofolate reductase (EC 1.5.1.3), encoded by CMBLPF_00559 or CMBLPF_02618 or CMBLPF_04695. Rhea 15009, 15010; KEGG R00939; MetaNetX MNXR97401.
- Glyceraldehyde 3-phosphate + H+ + Pyruvate => CO2 + 1-deoxy-D-xylulose 5-phosphate in the cytosol. 1-deoxy-D-xylulose 5-phosphate synthase (EC 2.2.1.7), encoded by CMBLPF_01036. Rhea 12605, 12606; KEGG R05636; MetaNetX MNXR97831.
- 1-deoxy-D-xylulose 5-phosphate + H+ + NADPH => 2-C-methyl-D-erythritol 4-phosphate + NADP+ in the cytosol. 1-deoxy-D-xylulose reductoisomerase (EC 1.1.1.267), encoded by CMBLPF_03839. Rhea 13717, 13718; KEGG R05688; MetaNetX MNXR97830.
- 1-deoxy-D-xylulose 5-phosphate + NAD+ + O-Phospho-4-hydroxy-L-threonine => CO2 + 2 H2O + H+ + NADH + Pyridoxine 5'-phosphate + Phosphate in the cytosol. Pyridoxine 5'-phosphate synthase, encoded by CMBLPF_01409 or CMBLPF_02592 or (CMBLPF_00636 and CMBLPF_02592). MetaNetX MNXR102439.
- O2 + Pyridoxine 5'-phosphate => Hydrogen peroxide + Pyridoxal 5'-phosphate in the cytosol. Pyridoxine 5'-phosphate oxidase (EC 1.4.3.5), encoded by CMBLPF_01056. Rhea 15149, 15150; KEGG R00278; MetaNetX MNXR102438.
- D-Alanine + Pyridoxal 5'-phosphate => Pyridoxamine 5'-phosphate + Pyruvate in the cytosol. D-alanine transaminase, encoded by CMBLPF_01488. Rhea 28562, 28563; KEGG R01147; MetaNetX MNXR95697.
- H2O + O2 + Pyridoxamine 5'-phosphate => Hydrogen peroxide + Ammonium + Pyridoxal 5'-phosphate in the cytosol. Pyridoxamine 5'-phosphate oxidase (EC 1.4.3.5), encoded by CMBLPF_01056. Rhea 15817, 15818; KEGG R00277; MetaNetX MNXR103355.
- L-Alanine + Pyridoxal 5'-phosphate => Pyridoxamine 5'-phosphate + Pyruvate in the cytosol. Alanine transaminase, encoded by CMBLPF_01488. Rhea 30023, 30024; MetaNetX MNXR95699.
- Glyceraldehyde 3-phosphate + L-Glutamine + D-Ribulose 5-phosphate <=> L-Glutamate + 3 H2O + H+ + Phosphate + Pyridoxal 5'-phosphate in the cytosol. Pyridoxal 5-phosphate synthase (EC 4.3.3.6), no gene assigned. KEGG R07456; MetaNetX MNXR103369.
- ATP + L-Cysteine + L-Glutamate => ADP + Gamma-L-Glutamyl-L-cysteine + H+ + Phosphate in the cytosol. Gamma-glutamylcysteine synthetase (EC 6.3.2.2), encoded by CMBLPF_00901. Rhea 13285, 13286; KEGG R00894; MetaNetX MNXR100074.
- ATP + Gamma-L-Glutamyl-L-cysteine + Glycine => ADP + Reduced glutathione + H+ + Phosphate in the cytosol. Glutathione synthetase (EC 6.3.2.3), encoded by CMBLPF_00323 or CMBLPF_04556. Rhea 13557, 13558; KEGG R00497; MetaNetX MNXR100450.
- Formaldehyde + Reduced glutathione <=> Hydroxymethylglutathione in the cytosol. Formaldehyde glutathione ligase (spontaneous) (EC 4.4.1.22), spontaneous (no gene). Rhea 22488, 22489; KEGG R06982; MetaNetX MNXR99239.
- Hydroxymethylglutathione + NAD+ <=> S-Formylglutathione + H+ + NADH in the cytosol. Formaldehyde dehydrogenase (EC 1.1.1.284), encoded by CMBLPF_01699 or CMBLPF_04427. Rhea 19985, 19986; KEGG R06983; MetaNetX MNXR99237.
- S-Formylglutathione + H2O => Formate + Reduced glutathione + H+ in the cytosol. S-Formylglutathione hydralase (EC 3.1.2.12), encoded by CMBLPF_01695. Rhea 14961, 14962; KEGG R00527; MetaNetX MNXR104357.
- Oxidized glutathione + H+ + NADPH <=> 2 Reduced glutathione + NADP+ in the cytosol. Glutathione oxidoreductase (EC 1.8.1.7), encoded by CMBLPF_02366. Rhea 11740, 11741; KEGG R00115; MetaNetX MNXR100098.
- ATP + L-Glutamate + TRNA (Glu) => AMP + L-Glutamyl-tRNA(Glu) + Diphosphate in the cytosol. Glutamyl-tRNA synthetase (EC 6.1.1.17, 6.1.1.24), encoded by CMBLPF_03365 or CMBLPF_03676. KEGG R05578; MetaNetX MNXR100295.
- L-Glutamyl-tRNA(Glu) + H+ + NADPH => L-Glutamate 1-semialdehyde + NADP+ + TRNA (Glu) in the cytosol. Glutamyl-tRNA reductase (EC 1.2.1.70), no gene assigned. KEGG R04109; MetaNetX MNXR100294.
- L-Glutamate 1-semialdehyde <=> 5-Amino-4-oxopentanoate in the cytosol. Glutamate-1-semialdehyde aminotransferase (EC 5.4.3.8), no gene assigned. Rhea 14265, 14266; KEGG R02272; MetaNetX MNXR99850.
- 2 5-Amino-4-oxopentanoate => 2 H2O + H+ + Porphobilinogen in the cytosol. Porphobilinogen synthase (EC 4.2.1.24), encoded by CMBLPF_01478. Rhea 24064, 24065; KEGG R00036; MetaNetX MNXR103095.
- H2O + 4 Porphobilinogen => Hydroxymethylbilane + 4 Ammonium in the cytosol. Hydroxymethylbilane synthase (EC 2.5.1.61, 4.3.1.8), no gene assigned. Rhea 13185, 13186; KEGG R00084; MetaNetX MNXR100658.
- Hydroxymethylbilane => H2O + Uroporphyrinogen III in the cytosol. Uroporphyrinogen-III synthase (EC 4.2.1.75), encoded by CMBLPF_02487. Rhea 18965, 18966; KEGG R03165; MetaNetX MNXR105139.
- 2 S-Adenosyl-L-methionine + Uroporphyrinogen III => 2 S-Adenosyl-L-homocysteine + Dihydrosirohydrochlorin + H+ in the cytosol. Uroporphyrinogen methyltransferase (EC 2.1.1.107), encoded by CMBLPF_01796 or CMBLPF_02487 or CMBLPF_04619. Rhea 32459, 32460; KEGG R03194; MetaNetX MNXR105137.
- Dihydrosirohydrochlorin + NAD+ => H+ + NADH + Sirohydrochlorin in the cytosol. Sirohydrochlorin dehydrogenase (NAD) (EC 1.3.1.76), encoded by CMBLPF_01796 or CMBLPF_04619. Rhea 15613, 15614; KEGG R03947; MetaNetX MNXR104373.
- Fe2+ + Sirohydrochlorin => 3 H+ + Siroheme in the cytosol. Sirohydrochlorin ferrochelatase (EC 4.99.1.4), encoded by CMBLPF_01796 or CMBLPF_04619. Rhea 24360, 24361; KEGG R02864; MetaNetX MNXR104375.
- 4 H+ + Uroporphyrinogen III => 4 CO2 + Coproporphyrinogen III in the cytosol. Uroporphyrinogen decarboxylase (uroporphyrinogen III) (EC 4.1.1.37), encoded by CMBLPF_04213 or CMBLPF_06048. Rhea 19865, 19866; KEGG R03197; MetaNetX MNXR105140.
- Coproporphyrinogen III + 2 H+ + O2 => 2 CO2 + 2 H2O + Protoporphyrinogen IX in the cytosol. Coproporphyrinogen oxidase (O2 required) (EC 1.3.3.3), encoded by CMBLPF_02338 or CMBLPF_06416. Rhea 18257, 18258; KEGG R03220; MetaNetX MNXR96880.
- 1.5 O2 + Protoporphyrinogen IX => 3 H2O + Protoporphyrin in the cytosol. Protoporphyrinogen oxidase (aerobic) (EC 1.3.3.4), encoded by CMBLPF_03319 or CMBLPF_06047. MetaNetX MNXR103128.
- Fe2+ + Protoporphyrin => 2 H+ + Protoheme in the cytosol. Ferrochelatase (EC 4.99.1.1), encoded by CMBLPF_03568 or CMBLPF_06418. Rhea 22584, 22585; KEGG R00310; MetaNetX MNXR99471.
- Farnesyl diphosphate + H2O + Protoheme => Heme O C49H56FeN4O5 + Diphosphate in the cytosol. Heme O synthase (EC 2.5.1.-), encoded by CMBLPF_01064. Rhea 28070, 28071; KEGG R07411; MetaNetX MNXR100596.
- 2 S-Adenosyl-L-methionine + Coproporphyrinogen III => 2 CO2 + 2 5'-Deoxyadenosine + 2 L-Methionine + Protoporphyrinogen IX in the cytosol. Oxygen Independent coproporphyrinogen-III oxidase (EC 1.3.98.3, 1.3.99.22), encoded by CMBLPF_00013 or CMBLPF_00383. Rhea 15425, 15426; KEGG R06895; MetaNetX MNXR96881.
- 5'-Deoxyadenosine + H2O => 5'-deoxyribose + Adenine in the cytosol. 5'-deoxyadenosine nuclosidase, no gene assigned. Rhea 29859, 29860; MetaNetX MNXR95069.
- L-Glutamate + 2-Oxo-3-hydroxy-4-phosphobutanoate <=> 2-Oxoglutarate + O-Phospho-4-hydroxy-L-threonine in the cytosol. O-Phospho-4-hydroxy-L-threonine:2-oxoglutarate aminotransferase (EC 2.6.1.52), no gene assigned. Rhea 16573, 16574; KEGG R05085; MetaNetX MNXR102169.
- H2O + O-Phospho-4-hydroxy-L-threonine => 4-Hydroxy-L-threonine + Phosphate in the cytosol. 4-Hydroxy-L-threonine synthase (EC 4.2.3.1), encoded by CMBLPF_01088. Rhea 30659, 30660; KEGG R05086; MetaNetX MNXR95024.
- ATP + L-Cysteine + 1-deoxy-D-xylulose 5-phosphate + L-Tyrosine => 4-Hydroxy-benzyl alcohol + 4-Methyl-5-(2-phosphoethyl)-thiazole + L-Alanine + AMP + CO2 + H2O + H+ + Diphosphate in the cytosol. Thiazole phosphate synthesis, encoded by CMBLPF_00702 or CMBLPF_04123. MetaNetX MNXR104858.
- 2-Methyl-4-amino-5-hydroxymethylpyrimidine diphosphate + 4-Methyl-5-(2-phosphoethyl)-thiazole + H+ => Diphosphate + Thiamin monophosphate in the cytosol. Thiamine-phosphate diphosphorylase (EC 2.5.1.3), encoded by CMBLPF_00700 or CMBLPF_00701 or CMBLPF_03531. Rhea 22328, 22329; KEGG R03223; MetaNetX MNXR104908.
- ATP + Thiamin monophosphate => ADP + Thiamine diphosphate in the cytosol. Thiamine-phosphate kinase (EC 2.7.4.16), no gene assigned. Rhea 15913, 15914; KEGG R00617; MetaNetX MNXR104907.
- H2O + Thiamine diphosphate => H+ + Phosphate + Thiamin monophosphate in the cytosol. Thiamin pyrophosphatase (EC 3.6.1.-, 3.6.1.15), encoded by CMBLPF_00384. Rhea 27998, 27999; KEGG R00615; MetaNetX MNXR104756.
- L-Alanine + H+ + Pimeloyl-CoA <=> 8-Amino-7-oxononanoate + CO2 + CoA in the cytosol. 8-amino-7-oxononanoate synthase (EC 2.3.1.47), encoded by CMBLPF_00708. Rhea 20712, 20713; KEGG R03210; MetaNetX MNXR95854.
- 8-Amino-7-oxononanoate + S-Adenosyl-L-methionine <=> S-Adenosyl-4-methylthio-2-oxobutanoate + 7,8-Diaminononanoate in the cytosol. Adenosylmethionine-8-amino-7-oxononanoate transaminase (EC 2.6.1.62), encoded by CMBLPF_00710. Rhea 16861, 16862; KEGG R03231; MetaNetX MNXR95806.
- ATP + CO2 + 7,8-Diaminononanoate => ADP + Dethiobiotin + 3 H+ + Phosphate in the cytosol. Dethiobiotin synthase (EC 6.3.3.3), encoded by CMBLPF_00709. Rhea 15805, 15806; KEGG R03182; MetaNetX MNXR97180.
- Dethiobiotin + 2 Sulfur <=> Biotin + Hydrogen sulfide in the cytosol. Biotin synthase (EC 2.8.1.6), encoded by CMBLPF_00707. MetaNetX MNXR138148.
- S-Adenosyl-L-methionine + Dethiobiotin + Sulfur => Biotin + 5'-Deoxyadenosine + H+ + L-Methionine in the cytosol. Biotin synthase (EC 2.8.1.6), encoded by CMBLPF_00707. MetaNetX MNXR138149.
- Adenosyl cobinamide + ATP => Adenosyl cobinamide phosphate + ADP + H+ in the cytosol. Adenosyl cobinamide kinase (EC 2.7.1.156), encoded by CMBLPF_02493. KEGG R05221; MetaNetX MNXR95465.
- 2-Demethylmenaquinol 8 + S-Adenosyl-L-methionine => S-Adenosyl-L-homocysteine + H+ + Menaquinol 8 in the cytosol. S-adenosylmethione:2-demthylmenaquinole methyltransferase (menaquinone 8) (EC 2.1.1.163), encoded by CMBLPF_00287 or CMBLPF_05481. Rhea 30063, 30064; MetaNetX MNXR95819.
- 2-Demethylmenaquinone 8 + S-Adenosyl-L-methionine => S-Adenosyl-L-homocysteine + H+ + Menaquinone 8 in the cytosol. S-adenosylmethione:2-demethylmenaquinone methyltransferase, encoded by CMBLPF_00287 or CMBLPF_05481. MetaNetX MNXR95823.
- L-Aspartate + Menaquinone 8 => H+ + Iminoaspartate + Menaquinol 8 in the cytosol. L-aspartate oxidase, encoded by CMBLPF_01341. Rhea 29191, 29192; MetaNetX MNXR96092.
- Dihydroxyacetone phosphate + Iminoaspartate => 2 H2O + Phosphate + Quinolinate in the cytosol. Quinolinate synthase (EC 2.5.1.72), encoded by CMBLPF_01340. Rhea 25888, 25889; KEGG R04292; MetaNetX MNXR103400.
- 2 H+ + 5-Phospho-alpha-D-ribose 1-diphosphate + Quinolinate => CO2 + Nicotinate D-ribonucleotide + Diphosphate in the cytosol. Nicotinate-nucleotide diphosphorylase (carboxylating) (EC 2.4.2.19), encoded by CMBLPF_01342. Rhea 12733, 12734; KEGG R03348; MetaNetX MNXR101980.
- 5-amino-1-(5-phospho-D-ribosyl)imidazole + H2O + NAD+ => 4-Amino-2-methyl-5-phosphomethylpyrimidine + 2 Formate + 3 H+ + NADH in the cytosol. 4-amino-2-methyl-5-phosphomethylpyrimidine synthetase, encoded by CMBLPF_00705. MetaNetX MNXR142626.
- 4-Amino-2-methyl-5-phosphomethylpyrimidine + ATP => 2-Methyl-4-amino-5-hydroxymethylpyrimidine diphosphate + ADP in the cytosol. Phosphomethylpyrimidine kinase (EC 2.7.4.7), encoded by CMBLPF_00700. MetaNetX MNXR143305.
- L-Aspartate + Ubiquinone-8 => H+ + Iminoaspartate + Ubiquinol-8 in the cytosol. L-aspartate oxidase, encoded by CMBLPF_01341. Rhea 28683, 28684; MetaNetX MNXR96091.
- L-Aspartate + Fumarate => H+ + Iminoaspartate + Succinate in the cytosol. L-aspartate oxidase (EC 1.5.99), encoded by CMBLPF_01341. Rhea 30043, 30044; MetaNetX MNXR96093.
- L-Aspartate + O2 => Hydrogen peroxide + H+ + Iminoaspartate in the cytosol. L-aspartate oxidase (EC 1.4.3.16), encoded by CMBLPF_01341. Rhea 25876, 25877; KEGG R00481; MetaNetX MNXR96094.
- 4-(cytidine 5'-diphospho)-2-C-methyl-D-erythritol + ATP => 2-phospho-4-(cytidine 5'-diphospho)-2-C-methyl-D-erythritol + ADP + H+ in the cytosol. 4-(cytidine 5'-diphospho)-2-C-methyl-D-erythritol kinase (EC 2.7.1.148), encoded by CMBLPF_00982. Rhea 18437, 18438; KEGG R05634; MetaNetX MNXR96558.
- 2-phospho-4-(cytidine 5'-diphospho)-2-C-methyl-D-erythritol => 2-C-methyl-D-erythritol 2,4-cyclodiphosphate + CMP in the cytosol. 2-C-methyl-D-erythritol 2,4-cyclodiphosphate synthase (EC 4.6.1.12), encoded by CMBLPF_01784. Rhea 23864, 23865; KEGG R05637; MetaNetX MNXR101424.
- 2-C-methyl-D-erythritol 2,4-cyclodiphosphate + NADH => 1-hydroxy-2-methyl-2-(E)-butenyl 4-diphosphate + H2O + NAD+ in the cytosol. 2C-methyl-D-erythritol 2,4 cyclodiphosphate dehydratase, encoded by CMBLPF_04049. MetaNetX MNXR101448.
- 1-hydroxy-2-methyl-2-(E)-butenyl 4-diphosphate + H+ + NADH => Dimethylallyl diphosphate + H2O + NAD+ in the cytosol. 1-hydroxy-2-methyl-2-(E)-butenyl 4-diphosphate reductase (dmpp) (EC 1.17.1.2), encoded by CMBLPF_00188 or CMBLPF_01071. MetaNetX MNXR97524.
- Dimethylallyl diphosphate + Isopentenyl diphosphate => Geranyl diphosphate + Diphosphate in the cytosol. Dimethylallyltranstransferase (EC 2.5.1.1), encoded by CMBLPF_00984 or CMBLPF_04047. Rhea 22408, 22409; KEGG R01658; MetaNetX MNXR97512.
- Geranyl diphosphate + Isopentenyl diphosphate => Farnesyl diphosphate + Diphosphate in the cytosol. Geranyltranstransferase (EC 2.5.1.10), encoded by CMBLPF_00984 or CMBLPF_04047. Rhea 19361, 19362; KEGG R02003; MetaNetX MNXR99634.
- Farnesyl diphosphate + 5 Isopentenyl diphosphate => All-trans-Octaprenyl diphosphate + 5 Diphosphate in the cytosol. Octaprenyl pyrophosphate synthase (EC 2.5.1.90), encoded by CMBLPF_00984. Rhea 27798, 27799; KEGG R09248; MetaNetX MNXR102153.
- 4-Hydroxybenzoate + All-trans-Octaprenyl diphosphate => 3-Octaprenyl-4-hydroxybenzoate + Diphosphate in the cytosol. Hydroxybenzoate octaprenyltransferase (EC 2.5.1.39), no gene assigned. Rhea 27782, 27783; KEGG R05615; MetaNetX MNXR100566.
- 3-Octaprenyl-4-hydroxybenzoate + H+ => 2-Octaprenylphenol + CO2 in the cytosol. Octaprenyl-hydroxybenzoate decarboxylase (EC 4.1.1.98), no gene assigned. Rhea 27778, 27779; KEGG R04986; MetaNetX MNXR102201.
- 2-Octaprenylphenol + 0.5 O2 => 2-Octaprenyl-6-hydroxyphenol in the cytosol. 2-Octaprenylphenol hydroxylase, encoded by CMBLPF_00288. MetaNetX MNXR102203.
- 1-hydroxy-2-methyl-2-(E)-butenyl 4-diphosphate + H+ + NADH => H2O + Isopentenyl diphosphate + NAD+ in the cytosol. 1-hydroxy-2-methyl-2-(E)-butenyl 4-diphosphate reductase (ipdp) (EC 1.17.1.2), encoded by CMBLPF_00188 or CMBLPF_01071. MetaNetX MNXR100874.
- ATP + CoA + Pimelate => AMP + Pimeloyl-CoA + Diphosphate in the cytosol. 6-carboxyhexanoate-CoA ligase (EC 6.2.1.14), no gene assigned. Rhea 14781, 14782; KEGG R03209; MetaNetX MNXR96667.
- D-Ribulose 5-phosphate => 3,4-dihydroxy-2-butanone 4-phosphate + Formate in the cytosol. 3,4-Dihydroxy-2-butanone-4-phosphate synthase (EC 4.1.99.12), encoded by CMBLPF_01048. KEGG R07281; MetaNetX MNXR97178.
- 4-(1-D-Ribitylamino)-5-aminouracil + 3,4-dihydroxy-2-butanone 4-phosphate => 6,7-Dimethyl-8-(1-D-ribityl)lumazine + 2 H2O + Phosphate in the cytosol. Riboflavin synthase (EC 2.5.1.78, 2.5.1.9), encoded by CMBLPF_01491 or CMBLPF_01494 or CMBLPF_02723. KEGG R04457; MetaNetX MNXR97501.
- 2 6,7-Dimethyl-8-(1-D-ribityl)lumazine => 4-(1-D-Ribitylamino)-5-aminouracil + Riboflavin C17H20N4O6 in the cytosol. Riboflavin synthase (EC 2.5.1.9), encoded by CMBLPF_01491 or CMBLPF_01494 or CMBLPF_02723. Rhea 20772, 20773; KEGG R00066; MetaNetX MNXR103430.
- ATP + Riboflavin C17H20N4O6 => ADP + FMN C17H19N4O9P + H+ in the cytosol. Riboflavin kinase (EC 2.7.1.26), encoded by CMBLPF_00931. Rhea 14357, 14358; KEGG R00549; MetaNetX MNXR103429.
- ATP + FMN C17H19N4O9P + H+ => FAD + Diphosphate in the cytosol. FMN adenylyltransferase (EC 2.7.7.2), encoded by CMBLPF_00931 or CMBLPF_02206. Rhea 17237, 17238; KEGG R00161; MetaNetX MNXR95501.
- FMN C17H19N4O9P + H+ + NADH => Reduced FMN + NAD+ in the cytosol. FMN reductase (EC 1.5.1.-, 1.5.1.36, 1.5.1.39, 1.5.1.41, 1.5.1.42), encoded by CMBLPF_02335. Rhea 21620, 21621; KEGG R05705; MetaNetX MNXR99607.
- FMN C17H19N4O9P + H+ + NADPH => Reduced FMN + NADP+ in the cytosol. FMN reductase (EC 1.5.1.-, 1.5.1.38, 1.5.1.39), encoded by CMBLPF_02335 or CMBLPF_04757. Rhea 21624, 21625; KEGG R05706; MetaNetX MNXR99597.
- 2,3-dihydroxybenzoylserine + H2O => 2,3-Dihydroxybenzoate + L-Serine in the cytosol. 2,3-dihydroxybenzoylserine hydrolase, no gene assigned. MetaNetX MNXR97370.
- 2,3-Dihydro-2,3-dihydroxybenzoate + NAD+ <=> 2,3-Dihydroxybenzoate + H+ + NADH in the cytosol. 2,3-dihydro-2,3-dihydroxybenzoate dehydrogenase (EC 1.3.1.28), encoded by CMBLPF_01402 or CMBLPF_04137 or CMBLPF_04508. Rhea 23824, 23825; KEGG R01505; MetaNetX MNXR97368.
- Dihydromonapterin + H+ + NADPH => NADP+ + Tetrahydromonapterin in the cytosol. Dihydromonapterin reductase, no gene assigned. MetaNetX MNXR97405.
- ATP + 1-deoxy-D-xylulose => ADP + 1-deoxy-D-xylulose 5-phosphate + H+ in the cytosol. 1-Deoxy-D-xylulose kinase (EC 2.7.1), encoded by CMBLPF_03664. Rhea 27990, 27991; MetaNetX MNXR97832.
- D-Erythrose 4-phosphate + H2O + NAD+ <=> 4-Phospho-D-erythronate + 2 H+ + NADH in the cytosol. Erythrose 4-phosphate dehydrogenase (EC 1.2.1.72), encoded by CMBLPF_03502. Rhea 12056, 12057; KEGG R01825; MetaNetX MNXR97842.
- 4-Phospho-D-erythronate + NAD+ <=> H+ + NADH + 2-Oxo-3-hydroxy-4-phosphobutanoate in the cytosol. Erythronate 4-phosphate (4per) dehydrogenase (EC 1.1.1.290), no gene assigned. Rhea 18829, 18830; KEGG R04210; MetaNetX MNXR102495.
- ATP + GDP => AMP + H+ + Guanosine 3',5'-bis(diphosphate) in the cytosol. GDP diphosphokinase (EC 2.7.6.5), encoded by CMBLPF_01321. Rhea 28098, 28099; MetaNetX MNXR100088.
- H2O + Guanosine 3',5'-bis(diphosphate) => GDP + Diphosphate in the cytosol. Guanosine-3',5'-bis(diphosphate) 3'-diphosphatase (EC 3.1.7.2), encoded by CMBLPF_01321 or CMBLPF_01794. Rhea 14253, 14254; KEGG R00336; MetaNetX MNXR103109.
- Reduced glutathione + H2O => Cys Gly + L-Glutamate in the periplasm. Glutathione hydralase (periplasmic) (EC 3.4.19.13), encoded by CMBLPF_04568. Rhea 28807, 28808; KEGG R00494; MetaNetX MNXR100136.
- GTP + H2O => 2-Amino-4-hydroxy-6-(erythro-1,2,3-trihydroxypropyl)dihydropteridine triphosphate + Formate + H+ in the cytosol. GTP cyclohydrolase I (EC 3.5.4.16), encoded by CMBLPF_01728. Rhea 17473, 17474; KEGG R00424; MetaNetX MNXR100453.
- 2-Amino-4-hydroxy-6-(erythro-1,2,3-trihydroxypropyl)dihydropteridine triphosphate + H2O => Dihydroneopterin monophosphate + H+ + Diphosphate in the cytosol. Dihydroneopterin triphosphate pyrophosphatase (EC 3.6.1.67), encoded by CMBLPF_01355 or CMBLPF_02854 or CMBLPF_02962 or CMBLPF_03349 or CMBLPF_04163 or CMBLPF_06067. Rhea 25302, 25303; KEGG R04638; MetaNetX MNXR97680.
- Dihydroneopterin monophosphate + H2O => Dihydroneopterin + Phosphate in the cytosol. Dihydroneopterin monophosphate dephosphorylase (EC 3.6.1.-), encoded by CMBLPF_02854 or CMBLPF_02962 or CMBLPF_04163 or CMBLPF_06067. Rhea 25306, 25307; KEGG R04621; MetaNetX MNXR126238.
- Dihydroneopterin <=> 6-hydroxymethyl dihydropterin + Glycolaldehyde in the cytosol. Dihydroneopterin aldolase reversible (EC 4.1.2.25), encoded by CMBLPF_02319 or CMBLPF_03891. Rhea 10540, 10541; KEGG R03504; MetaNetX MNXR125603.
- 6-hydroxymethyl dihydropterin + ATP => 6-hydroxymethyl-dihydropterin pyrophosphate + AMP + H+ in the cytosol. 6-hydroxymethyl-dihydropterin pyrophosphokinase (EC 2.7.6.3), encoded by CMBLPF_02318. Rhea 11412, 11413; KEGG R03503; MetaNetX MNXR100694.
- GTP + 3 H2O => 2,5-Diamino-6-(ribosylamino)-4-(3H)-pyrimidinone 5'-phosphate + Formate + 2 H+ + Diphosphate in the cytosol. GTP cyclohydrolase II (25drapp) (EC 3.5.4.25), encoded by CMBLPF_01048. Rhea 23704, 23705; KEGG R00425; MetaNetX MNXR100455.
- 2,5-Diamino-6-(ribosylamino)-4-(3H)-pyrimidinone 5'-phosphate + H2O + H+ => 5-Amino-6-(5'-phosphoribosylamino)uracil + Ammonium in the cytosol. Diaminohydroxyphosphoribosylaminopryrimidine deaminase (25drapp) (EC 3.5.4.26), encoded by CMBLPF_01490 or CMBLPF_01734. Rhea 21868, 21869; KEGG R03459; MetaNetX MNXR97435.
- 5-Amino-6-(5'-phosphoribosylamino)uracil + H+ + NADPH => 5-Amino-6-(5'-phosphoribitylamino)uracil + NADP+ in the cytosol. 5-amino-6-(5-phosphoribosylamino)uracil reductase (EC 1.1.1.193), encoded by CMBLPF_01490 or CMBLPF_01734. Rhea 17845, 17846; KEGG R03458; MetaNetX MNXR95898.
- 5-Amino-6-(5'-phosphoribitylamino)uracil + H2O => 4-(1-D-Ribitylamino)-5-aminouracil + Phosphate in the cytosol. Pyrimidine phosphatase (EC 3.1.3.-, 3.1.3.104), no gene assigned. Rhea 25197, 25198; KEGG R07280; MetaNetX MNXR96145.
- ATP + GTP => AMP + Guanosine 3'-diphosphate 5'-triphosphate + H+ in the cytosol. GTP diphosphokinase (EC 2.7.6.5), encoded by CMBLPF_01321. Rhea 22088, 22089; KEGG R00429; MetaNetX MNXR100457.
- Guanosine 3'-diphosphate 5'-triphosphate + H2O => GTP + Diphosphate in the cytosol. Guanosine 3'-diphosphate 5'-triphosphate 3'-diphosphatase (EC 3.1.7.2), encoded by CMBLPF_01321 or CMBLPF_01794. Rhea 33055, 33056; MetaNetX MNXR100094.
- 4-Amino-5-hydroxymethyl-2-methylpyrimidine + ATP => 4-Amino-2-methyl-5-phosphomethylpyrimidine + ADP + H+ in the cytosol. Hydroxymethylpyrimidine kinase (ATP) (EC 2.7.1.49), encoded by CMBLPF_00700 or CMBLPF_04189. MetaNetX MNXR143164.
- Chorismate <=> Isochorismate in the cytosol. Isochorismate synthase (EC 5.4.4.2), no gene assigned. Rhea 18985, 18986; KEGG R01717; MetaNetX MNXR100784.
- H2O + Isochorismate => 2,3-Dihydro-2,3-dihydroxybenzoate + Pyruvate in the cytosol. Isochorismatase (EC 3.3.2.1), encoded by CMBLPF_00318 or CMBLPF_05620. Rhea 11112, 11113; KEGG R03037; MetaNetX MNXR100785.
- ATP + L-Threonine => ADP + H+ + L-Threonine O-3-phosphate in the cytosol. L threonine kinase (EC 2.7.1.177), encoded by CMBLPF_06329. Rhea 33707, 33708; KEGG R06531; MetaNetX MNXR101251.
- 3-Methyl-2-oxobutanoate + H2O + 5,10-Methylenetetrahydrofolate => 2-Dehydropantoate + 5,6,7,8-Tetrahydrofolate in the cytosol. 3-methyl-2-oxobutanoate hydroxymethyltransferase (EC 2.1.2.11), encoded by CMBLPF_02652 or CMBLPF_04417. Rhea 11824, 11825; KEGG R01226; MetaNetX MNXR101702.
- 2-Dehydropantoate + H+ + NADPH => NADP+ + (R)-Pantoate in the cytosol. 2-dehydropantoate 2-reductase (EC 1.1.1.169), encoded by CMBLPF_00310 or CMBLPF_02580. Rhea 16233, 16234; KEGG R02472; MetaNetX MNXR97779.
- Beta-Alanine + ATP + (R)-Pantoate => AMP + H+ + (R)-Pantothenate + Diphosphate in the cytosol. Pantothenate synthase (EC 6.3.2.1), encoded by CMBLPF_02653. Rhea 10912, 10913; KEGG R02473; MetaNetX MNXR102345.
- ATP + (R)-Pantothenate => D-4'-Phosphopantothenate + ADP + H+ in the cytosol. Pantothenate kinase (EC 2.7.1.33), encoded by CMBLPF_04265. Rhea 16373, 16374; KEGG R03018; MetaNetX MNXR103050.
- D-4'-Phosphopantothenate + CTP + L-Cysteine => N-((R)-4-Phosphopantothenoyl)-L-cysteine + CMP + H+ + Diphosphate in the cytosol. Phosphopantothenate-cysteine ligase (EC 6.3.2.5), encoded by CMBLPF_00298. Rhea 19397, 19398; KEGG R04231; MetaNetX MNXR103119.
- N-((R)-4-Phosphopantothenoyl)-L-cysteine + H+ => CO2 + Pantetheine 4'-phosphate in the cytosol. Phosphopantothenoylcysteine decarboxylase (EC 4.1.1.36), encoded by CMBLPF_00298. Rhea 16793, 16794; KEGG R03269; MetaNetX MNXR103098.
- ATP + H+ + Pantetheine 4'-phosphate => Dephospho-CoA + Diphosphate in the cytosol. Pantetheine-phosphate adenylyltransferase (EC 2.7.7.3), encoded by CMBLPF_02061. Rhea 19801, 19802; KEGG R03035; MetaNetX MNXR95892.
- ATP + Dephospho-CoA => ADP + CoA + H+ in the cytosol. Dephospho-CoA kinase (EC 2.7.1.24), encoded by CMBLPF_04217. Rhea 18245, 18246; KEGG R00130; MetaNetX MNXR97762.
- H2O + NAD+ => AMP + 2 H+ + NMN in the cytosol. NAD diphosphatase (EC 3.6.1.22, 3.6.1.9), encoded by CMBLPF_00239 or CMBLPF_02657. Rhea 11800, 11801; KEGG R00103; MetaNetX MNXR101861.
- ATP + H+ + NMN => NAD+ + Diphosphate in the cytosol. Nicotinamide-nucleotide adenylyltransferase (EC 2.7.7.1, 2.7.7.18), encoded by CMBLPF_04157. Rhea 21360, 21361; KEGG R00137; MetaNetX MNXR95841.
- H2O + NMN => Ammonium + Nicotinate D-ribonucleotide in the cytosol. Nicotinamide-nucleotide amidase (EC 3.5.1.42), encoded by CMBLPF_01783. Rhea 12400, 12401; KEGG R02322; MetaNetX MNXR101969.
- H2O + NMN => H+ + Nicotinamide + Alpha-D-Ribose 5-phosphate in the cytosol. NMN nucleosidase (EC 3.2.2.14), encoded by CMBLPF_00429. MetaNetX MNXR101971.
- H2O + Nicotinamide => Nicotinate + Ammonium in the cytosol. Nicotinamidase (EC 3.5.1.19), encoded by CMBLPF_02640 or CMBLPF_04123 or CMBLPF_04402. Rhea 14545, 14546; KEGG R01268; MetaNetX MNXR101977.
- ATP + H2O + Nicotinate + 5-Phospho-alpha-D-ribose 1-diphosphate => ADP + Nicotinate D-ribonucleotide + Phosphate + Diphosphate in the cytosol. Nicotinic acid mononucleotide pyrophosphorylase (EC 6.3.4.21), encoded by CMBLPF_04551. Rhea 36163, 36164; KEGG R01724; MetaNetX MNXR101909.
- ATP + NAD+ => ADP + H+ + NADP+ in the cytosol. NAD kinase (EC 2.7.1.23), encoded by CMBLPF_01632. Rhea 18629, 18630; KEGG R00104; MetaNetX MNXR101882.
- H2O + NAD+ => ADPribose + H+ + Nicotinamide in the cytosol. NAD nucleosidase (EC 3.2.2.5, 3.2.2.6, 3.5.1.-), no gene assigned. Rhea 16301, 16302; KEGG R00102; MetaNetX MNXR101888.
- ATP + Deamino-NAD+ + Ammonium => AMP + H+ + NAD+ + Diphosphate in the cytosol. NAD synthase (nh3) (EC 6.3.1.5, 6.3.5.1), encoded by CMBLPF_02357 or CMBLPF_03756. Rhea 21188, 21189; KEGG R00189; MetaNetX MNXR101897.
- H2O + NMN => Phosphate + N Ribosylnicotinamide in the extracellular space. Nmn hydrolysis (EC 3.1.3.-, 3.1.3.5), encoded by CMBLPF_03570. Rhea 30815, 30816; KEGG R02323; MetaNetX MNXR101970.
- O-Succinylbenzoyl-CoA => CoA + 1,4-Dihydroxy-2-naphthoate in the cytosol. Naphthoate synthase (EC 4.1.3.36), encoded by CMBLPF_04684. Rhea 15525, 15526; KEGG R04150; MetaNetX MNXR102012.
- H+ + N-Pantothenoylcysteine => CO2 + Pantetheine in the cytosol. PNCDC (EC 4.1.1.30), encoded by CMBLPF_04265. Rhea 15077, 15078; KEGG R02972; MetaNetX MNXR103047.
- ATP + Pyridoxamine => ADP + H+ + Pyridoxamine 5'-phosphate in the cytosol. Pyridoxamine kinase (EC 2.7.1.35), encoded by CMBLPF_04189. Rhea 25104, 25105; KEGG R02493; MetaNetX MNXR103357.
- ATP + Pyridoxal => ADP + H+ + Pyridoxal 5'-phosphate in the cytosol. Pyridoxal kinase (EC 2.7.1.35), encoded by CMBLPF_04189. Rhea 10224, 10225; KEGG R00174; MetaNetX MNXR103361.
- ATP + Pyridoxine => ADP + H+ + Pyridoxine 5'-phosphate in the cytosol. Pyridoxine kinase (EC 2.7.1.35), encoded by CMBLPF_04189. Rhea 25108, 25109; KEGG R01909; MetaNetX MNXR103362.
- S-Adenosyl-L-methionine + NADPH + L-Tyrosine => P-Cresol + 5'-Deoxyadenosine + Dehydroglycine + H+ + L-Methionine + NADP+ in the cytosol. Tyrosine lyase (EC 4.1.99.19), encoded by CMBLPF_00702. Rhea 26361, 26362; MetaNetX MNXR104993.